One subsystem of AGORA2 Escherichia coli P0299483 3, a genome-scale metabolic model of Escherichia coli P0299483 3, version 2.01: 4 reactions and 4 genes.

reaction | equation | compartment | EC | gene rule | PMID
Adenine Phosphoribosyltransferase | Adenine + 5-Phospho-alpha-D-ribose 1-diphosphate -> AMP + Diphosphate | cytosol | 2.4.2.7, 2.4.2.8 | ECP02994833_RS19730 | -
Guanine Phosphoribosyltransferase | Guanine + 5-Phospho-alpha-D-ribose 1-diphosphate -> GMP + Diphosphate | cytosol | 2.4.2.22, 2.4.2.7, 2.4.2.8 | ECP02994833_RS21415 or ECP02994833_RS20770 | -
Hypoxanthine Phosphoribosyltransferase (Hypoxanthine) | Hypoxanthine + 5-Phospho-alpha-D-ribose 1-diphosphate -> IMP + Diphosphate | cytosol | 2.4.2.8 | ECP02994833_RS21415 | -
uracil phosphoribosyltransferase | 5-Phospho-alpha-D-ribose 1-diphosphate + uracil -> Diphosphate + UMP | cytosol | 2.4.2.9 | unknown gene and ECP02994833_RS09685 | -

Genes: ECP02994833_RS19730, ECP02994833_RS21415, ECP02994833_RS20770, ECP02994833_RS09685

Subsystem: Nucleotide salvage pathway